AGORA2 Yersinia enterocolitica IP 10393: Toluene degradation
Organism: Yersinia enterocolitica IP 10393
4 reactions and 4 genes.

1. (3S)-3-Hydroxyacyl-CoA:NAD+ oxidoreductase
   (Hydroxymethylphenyl)succinyl-CoA + NAD+ ⇌ Benzoylsuccinyl-CoA + H+ + NADH  (cytosol)
   Genes: D322_RS15795 or D322_RS14380

2. 3-Methylbenzaldehyde: NADP+ Oxidoreductase
   3-Methylbenzaldehyde + H2O + NADP+ ⇌ 2 H+ + m-toluate + NADPH  (cytosol)
   Genes: WP_005157070.1

3. benzaldehyde:NADP+ oxidoreductase
   Benzaldehyde + H2O + NADP+ ⇌ benzoate + 2 H+ + NADPH  (cytosol)
   Genes: WP_005157070.1

4. 4-Carboxymethyl-4-methylbut-2-en-1,4-olide methylmutase
   4-Methylmuconolactone ⇌ 3-Methylmuconolactone  (cytosol)
   Genes: WP_005158268.1